EMBL GEMs Clostridium polynesiense MS1: Methylglyoxal Metabolism
Organism: Clostridium polynesiense MS1
4 reactions and 6 genes.
The model file names no subsystems; reactions are grouped by the subsystem or pathway that their identifiers have in BiGG, VMH, KEGG or MetaCyc, so a group may be only a fragment of its pathway.

reaction | equation | compartment | EC | gene rule | PMID
MGSA: Methylglyoxal synthase | Dihydroxyacetone phosphate -> Methylglyoxal + Phosphate | cytosol | 4.2.3.3 | WP_040210726.1 or WP_040214778.1 (can also be spontaneous) | -
ALR2: Aldose reductase (methylglyoxal) | H+ + Methylglyoxal + Nicotinamide adenine dinucleotide phosphate - reduced -> Acetol + Nicotinamide adenine dinucleotide phosphate | cytosol | 1.1.1.- | WP_040210407.1 | -
LGTHL: Lactoylglutathione lyase | Reduced glutathione + Methylglyoxal -> (R)-S-Lactoylglutathione | cytosol | 4.4.1.5 | WP_040212782.1 | -
GLYOX: Hydroxyacylglutathione hydrolase | H2O + (R)-S-Lactoylglutathione -> Reduced glutathione + H+ + D-Lactate | cytosol | 3.1.2.6 | WP_040211505.1 or WP_040212605.1 | -

Genes: WP_040210407.1, WP_040211505.1, WP_040212605.1, WP_040212782.1, WP_040210726.1, WP_040214778.1